Limonene and pinene degradation in Mus musculus
Subsystem of Pre-synaptic neuron GSMM (SchroederLabWSU/ecMMU1868-TPS), a genome-scale metabolic model of Mus musculus. It holds 9 reactions and 3 genes.

- H+ + Limonene + NADPH + Oxygen + 288.067 prot_D6RJ25 => (-)-Trans-Carveol + H2O + NADP+ in the cytoplasm. Cytochrome P450 2C9, encoded by Cyp2c66.
- H+ + Limonene + NADPH + Oxygen + 0.127567 prot_Q148B1 => (-)-Trans-Carveol + H2O + NADP+ in the cytoplasm. Cytochrome P450 2C9, encoded by Cyp2c65.
- H+ + Limonene + NADPH + Oxygen + 0.126443 prot_Q64458 => (-)-Trans-Carveol + H2O + NADP+ in the cytoplasm. Cytochrome P450 2C9, encoded by Cyp2c29.
- H+ + Limonene + NADPH + Oxygen + 288.067 prot_D6RJ25 => H2O + NADP+ + Perillyl Alcohol in the cytoplasm. Cytochrome P450 2C9 (EC 1.14.13.49), encoded by Cyp2c66.
- H+ + Limonene + NADPH + Oxygen + 0.127567 prot_Q148B1 => H2O + NADP+ + Perillyl Alcohol in the cytoplasm. Cytochrome P450 2C9 (EC 1.14.13.49), encoded by Cyp2c65.
- H+ + Limonene + NADPH + Oxygen + 0.126443 prot_Q64458 => H2O + NADP+ + Perillyl Alcohol in the cytoplasm. Cytochrome P450 2C9 (EC 1.14.13.49), encoded by Cyp2c29.
- (+)-Alpha-Pinene + H+ + NADPH + Oxygen + 288.067 prot_D6RJ25 => Alpha-Pinene Oxide + H2O + NADP+ in the cytoplasm. Cytochrome P450 2C9, encoded by Cyp2c66.
- (+)-Alpha-Pinene + H+ + NADPH + Oxygen + 0.127567 prot_Q148B1 => Alpha-Pinene Oxide + H2O + NADP+ in the cytoplasm. Cytochrome P450 2C9, encoded by Cyp2c65.
- (+)-Alpha-Pinene + H+ + NADPH + Oxygen + 0.126443 prot_Q64458 => Alpha-Pinene Oxide + H2O + NADP+ in the cytoplasm. Cytochrome P450 2C9, encoded by Cyp2c29.

Genes: Cyp2c66, Cyp2c65, Cyp2c29